Fatty acid elongation in Haemophilus paraphrohaemolyticus (metagenomic species pangenome msp_1794)
Subsystem of Gut microbiome atlas model msp_1794, a genome-scale metabolic model of Haemophilus paraphrohaemolyticus (metagenomic species pangenome msp_1794). It holds 17 reactions.
The model file names no subsystems; reactions are grouped by the subsystem or pathway that their identifiers have in BiGG, VMH, KEGG or MetaCyc, so a group may be only a fragment of its pathway.

reaction | equation | compartment | EC | gene rule | PMID
rxn00874: Acetyl-CoA:acetyl-CoA C-acetyltransferase | CoA + 3-Oxohexanoyl-CoA -> Acetyl-CoA + Butyryl-CoA | cytosol | 2.3.1.9, 2.3.1.16 | - | -
rxn02680: Octanoyl-CoA:acetyl-CoA C-acyltransferase | CoA + 3-Oxodecanoyl-CoA -> Acetyl-CoA + Octanoyl-CoA | cytosol | 2.3.1.16 | - | -
rxn02911: (S)-3-Hydroxydodecanoyl-CoA hydro-lyase | (S)-3-Hydroxydodecanoyl-CoA <-> H2O + (2E)-Dodecenoyl-CoA | cytosol | 4.2.1.17, 4.2.1.74 | - | -
rxn03239: (S)-3-Hydroxyhexadecanoyl-CoA:NAD+ oxidoreductase | NAD + (S)-3-Hydroxyhexadecanoyl-CoA <-> NADH + H+ + 3-Oxopalmitoyl-CoA | cytosol | 1.1.1.35, 1.1.1.211 | - | -
rxn02804: myristoyl-CoA:acetylCoA C-myristoyltransferase | CoA + 3-Oxopalmitoyl-CoA -> Acetyl-CoA + Myristoyl-CoA | cytosol | 2.3.1.16, 2.3.1.155 | - | -
rxn03240: (S)-3-Hydroxyhexadecanoyl-CoA hydro-lyase | (S)-3-Hydroxyhexadecanoyl-CoA <-> H2O + (2E)-Hexadecenoyl-CoA | cytosol | 4.2.1.17, 4.2.1.74 | - | -
rxn03241: (S)-3-Hydroxytetradecanoyl-CoA hydro-lyase | (S)-3-Hydroxytetradecanoyl-CoA <-> H2O + (2E)-Tetradecenoyl-CoA | cytosol | 4.2.1.17, 4.2.1.74 | - | -
rxn03242: (S)-3-Hydroxydodecanoyl-CoA:NAD+ oxidoreductase | NAD + (S)-3-Hydroxydodecanoyl-CoA <-> NADH + H+ + 3-Oxododecanoyl-CoA | cytosol | 1.1.1.35, 1.1.1.211 | - | -
rxn03243: Decanoyl-CoA:acetyl-CoA C-acyltransferase | CoA + 3-Oxododecanoyl-CoA -> Acetyl-CoA + Decanoyl-CoA | cytosol | 2.3.1.16 | - | -
rxn03245: (S)-Hydroxydecanoyl-CoA hydro-lyase | (S)-Hydroxydecanoyl-CoA <-> H2O + (2E)-Decenoyl-CoA | cytosol | 4.2.1.17, 4.2.1.74 | - | -
rxn03246: (S)-Hydroxyoctanoyl-CoA:NAD+ oxidoreductase | NADH + H+ + 3-Oxooctanoyl-CoA -> NAD + (S)-Hydroxyoctanoyl-CoA | cytosol | 1.1.1.35, 1.1.1.211 | - | -
rxn03247: (S)-Hydroxyoctanoyl-CoA hydro-lyase | (S)-Hydroxyoctanoyl-CoA <-> H2O + (2E)-Octenoyl-CoA | cytosol | 4.2.1.17, 4.2.1.74 | - | -
rxn03248: Hexanoyl-CoA:acetyl-CoA C-acyltransferase | CoA + 3-Oxooctanoyl-CoA -> Acetyl-CoA + Hexanoyl-CoA | cytosol | 2.3.1.16 | - | -
rxn03249: (S)-Hydroxyhexanoyl-CoA:NAD+ oxidoreductase | NADH + H+ + 3-Oxohexanoyl-CoA -> NAD + (S)-Hydroxyhexanoyl-CoA | cytosol | 1.1.1.35, 1.1.1.211 | - | -
rxn03250: (S)-Hydroxyhexanoyl-CoA hydro-lyase | (S)-Hydroxyhexanoyl-CoA <-> H2O + (2E)-Hexenoyl-CoA | cytosol | 4.2.1.17, 4.2.1.74 | - | -
rxn06777: (S)-3-Hydroxytetradecanoyl-CoA:NAD+ oxidoreductase | NAD + (S)-3-Hydroxytetradecanoyl-CoA <-> NADH + H+ + 3-Oxotetradecanoyl-CoA | cytosol | 1.1.1.35, 1.1.1.211 | - | -
rxn06510: Lauroyl-CoA:acetyl-CoA C-acyltransferase | CoA + 3-Oxotetradecanoyl-CoA -> Acetyl-CoA + Lauroyl-CoA | cytosol | 2.3.1.16 | - | -